Cardiolipin Biosynthesis CL(8:0/12:0/14:0/i-19:0) (PW228765)

Organism: Homo sapiens
Category: Metabolic

Summary
Cardiolipin (CL) is an important component of the inner mitochondrial membrane where it constitutes about 20% of the total lipid composition. It is essential for the optimal function of numerous enzymes that are involved in mitochondrial energy metabolism (Wikipedia). Cardiolipin biosynthesis occurs mainly in the mitochondria, but there also exists an alternative synthesis route for CDP-diacylglycerol that takes place in the endoplasmic reticulum. This second route may supplement this pathway. All membrane-localized enzymes are coloured dark green in the image. First, dihydroxyacetone phosphate (or glycerone phosphate) from glycolysis is used by the cytosolic enzyme glycerol-3-phosphate dehydrogenase [NAD(+)] to synthesize sn-glycerol 3-phosphate. Second, the mitochondrial outer membrane enzyme glycerol-3-phosphate acyltransferase esterifies an acyl-group to the sn-1 position of sn-glycerol 3-phosphate to form 1-acyl-sn-glycerol 3-phosphate (lysophosphatidic acid or LPA). Third, the enzyme 1-acyl-sn-glycerol-3-phosphate acyltransferase converts LPA into phosphatidic acid (PA or 1,2-diacyl-sn-glycerol 3-phosphate) by esterifying an acyl-group to the sn-2 position of the glycerol backbone. PA is then transferred to the inner mitochondrial membrane to continue cardiolipin synthesis. Fourth, magnesium-dependent phosphatidate cytidylyltransferase catalyzes the conversion of PA into CDP-diacylglycerol. Fifth, CDP-diacylglycerol--glycerol-3-phosphate 3-phosphatidyltransferase synthesizes phosphatidylglycerophosphate (PGP). Sixth, phosphatidylglycerophosphatase and protein-tyrosine phosphatase dephosphorylates PGP to form phosphatidylglycerol (PG). Last, cardiolipin synthase catalyzes the synthesis of cardiolipin by transferring a phosphatidyl group from a second CDP-diacylglycerol to PG. It requires a divalent metal cation cofactor.

Reactions among these elements
1. Dihydroxyacetone phosphate + NADH => Glycerol 3-phosphate + NAD; enzyme: Glycerol-3-phosphate dehydrogenase [NAD(+)], cytoplasmic (GPD1)
2. Octanoyl-CoA + Glycerol 3-phosphate => Coenzyme A + LysoPA(8:0/0:0); enzyme: Glycerol-3-phosphate acyltransferase (GPAM)
3. LysoPA(8:0/0:0) + Lauroyl-CoA => Coenzyme A + PA(8:0/12:0); enzyme: 1-Acyl-sn-glycerol-3-phosphate acyltransferase epsilon

Proteins
Glycerol-3-phosphate dehydrogenase [NAD(+)], cytoplasmic (GPD1, P21695); 1-Acyl-sn-glycerol-3-phosphate acyltransferase epsilon (AGPAT5, Q9NUQ2); Phosphatidate cytidylyltransferase 2 (CDS2, O95674); CDP-diacylglycerol--glycerol-3-phosphate 3-phosphatidyltransferase, mitochondrial (PGS1, Q32NB8); Phosphatidylglycerophosphatase and protein-tyrosine phosphatase 1 (PTPMT1, Q8WUK0); Cardiolipin synthase (CRLS1, Q9UJA2); Glycerol-3-phosphate acyltransferase

Genes in the diagram
GPAM

Metabolites
Coenzyme A; Cytidine monophosphate; Cytidine triphosphate; Dihydroxyacetone phosphate; Glycerol 3-phosphate; Hydrogen Ion; Lauroyl-CoA; LysoPA(8:0/0:0); NAD; NADH; Octanoyl-CoA; PA(8:0/12:0); PG(16:0/16:0); Phosphate; Pyrophosphate; Water

References
PMID 16678169, PMID 21173190, PMID 22409430, PMID 18238778